One subsystem of The Consensus Genome-Scale Metabolic Model of Yeast (laksherthanlife/model-frederick), a genome-scale metabolic model of Saccharomyces cerevisiae S288C: 188 reactions (part 2 of 2).

- triglyceride (1-16:0, 2-18:1, 3-18:1) [endoplasmic reticulum membrane] => 0.859411 triglyceride backbone [endoplasmic reticulum membrane] + 0.256429 C16:0 chain [cytoplasm] + 0.564934 C18:1 chain [cytoplasm]. triglyceride (1-16:0, 2-18:1, 3-18:1) [endoplasmic reticulum membrane] SLIME rxn, no gene assigned. pseudo-reaction part of the SLIMEr formalism (PR #112); units in mg/gDWh
- triglyceride (1-16:1, 2-16:1, 3-18:1) [endoplasmic reticulum membrane] => 0.829342 triglyceride backbone [endoplasmic reticulum membrane] + 0.508826 C16:1 chain [cytoplasm] + 0.282467 C18:1 chain [cytoplasm]. triglyceride (1-16:1, 2-16:1, 3-18:1) [endoplasmic reticulum membrane] SLIME rxn, no gene assigned. pseudo-reaction part of the SLIMEr formalism (PR #112); units in mg/gDWh
- triglyceride (1-16:1, 2-18:1, 3-18:1) [endoplasmic reticulum membrane] => 0.857395 triglyceride backbone [endoplasmic reticulum membrane] + 0.254413 C16:1 chain [cytoplasm] + 0.564934 C18:1 chain [cytoplasm]. triglyceride (1-16:1, 2-18:1, 3-18:1) [endoplasmic reticulum membrane] SLIME rxn, no gene assigned. pseudo-reaction part of the SLIMEr formalism (PR #112); units in mg/gDWh
- triglyceride (1-18:0, 2-16:1, 3-18:1) [endoplasmic reticulum membrane] => 0.859411 triglyceride backbone [endoplasmic reticulum membrane] + 0.254413 C16:1 chain [cytoplasm] + 0.284483 C18:0 chain [cytoplasm] + 0.282467 C18:1 chain [cytoplasm]. triglyceride (1-18:0, 2-16:1, 3-18:1) [endoplasmic reticulum membrane] SLIME rxn, no gene assigned. pseudo-reaction part of the SLIMEr formalism (PR #112); units in mg/gDWh
- triglyceride (1-18:0, 2-18:1, 3-18:1) [endoplasmic reticulum membrane] => 0.887465 triglyceride backbone [endoplasmic reticulum membrane] + 0.284483 C18:0 chain [cytoplasm] + 0.564934 C18:1 chain [cytoplasm]. triglyceride (1-18:0, 2-18:1, 3-18:1) [endoplasmic reticulum membrane] SLIME rxn, no gene assigned. pseudo-reaction part of the SLIMEr formalism (PR #112); units in mg/gDWh
- triglyceride (1-18:1, 2-16:1, 3-18:1) [endoplasmic reticulum membrane] => 0.857395 triglyceride backbone [endoplasmic reticulum membrane] + 0.254413 C16:1 chain [cytoplasm] + 0.564934 C18:1 chain [cytoplasm]. triglyceride (1-18:1, 2-16:1, 3-18:1) [endoplasmic reticulum membrane] SLIME rxn, no gene assigned. pseudo-reaction part of the SLIMEr formalism (PR #112); units in mg/gDWh
- triglyceride (1-18:1, 2-18:1, 3-18:1) [endoplasmic reticulum membrane] => 0.885449 triglyceride backbone [endoplasmic reticulum membrane] + 0.8474 C18:1 chain [cytoplasm]. triglyceride (1-18:1, 2-18:1, 3-18:1) [endoplasmic reticulum membrane] SLIME rxn, no gene assigned. pseudo-reaction part of the SLIMEr formalism (PR #112); units in mg/gDWh
- ceramide-1 (C24) [Golgi] => 0.652142 ceramide backbone [Golgi] + 0.284483 C18:0 chain [cytoplasm] + 0.368644 C24:0 chain [cytoplasm]. ceramide-1 (C24) [Golgi] SLIME rxn, no gene assigned. pseudo-reaction part of the SLIMEr formalism (PR #112); units in mg/gDWh
- ceramide-1 (C26) [Golgi] => 0.680196 ceramide backbone [Golgi] + 0.284483 C18:0 chain [cytoplasm] + 0.396698 C26:0 chain [cytoplasm]. ceramide-1 (C26) [Golgi] SLIME rxn, no gene assigned. pseudo-reaction part of the SLIMEr formalism (PR #112); units in mg/gDWh
- ceramide-2 (C24) [Golgi] => 0.668141 ceramide backbone [Golgi] + 0.284483 C18:0 chain [cytoplasm] + 0.368644 C24:0 chain [cytoplasm]. ceramide-2 (C24) [Golgi] SLIME rxn, no gene assigned. pseudo-reaction part of the SLIMEr formalism (PR #112); units in mg/gDWh
- ceramide-2 (C26) [Golgi] => 0.696195 ceramide backbone [Golgi] + 0.284483 C18:0 chain [cytoplasm] + 0.396698 C26:0 chain [cytoplasm]. ceramide-2 (C26) [Golgi] SLIME rxn, no gene assigned. pseudo-reaction part of the SLIMEr formalism (PR #112); units in mg/gDWh
- ceramide-2' (C24) [Golgi] => 0.668141 ceramide backbone [Golgi] + 0.284483 C18:0 chain [cytoplasm] + 0.368644 C24:0 chain [cytoplasm]. ceramide-2' (C24) [Golgi] SLIME rxn, no gene assigned. pseudo-reaction part of the SLIMEr formalism (PR #112); units in mg/gDWh
- ceramide-2' (C26) [Golgi] => 0.696195 ceramide backbone [Golgi] + 0.284483 C18:0 chain [cytoplasm] + 0.396698 C26:0 chain [cytoplasm]. ceramide-2' (C26) [Golgi] SLIME rxn, no gene assigned. pseudo-reaction part of the SLIMEr formalism (PR #112); units in mg/gDWh
- ceramide-3 (C24) [Golgi] => 0.684141 ceramide backbone [Golgi] + 0.284483 C18:0 chain [cytoplasm] + 0.368644 C24:0 chain [cytoplasm]. ceramide-3 (C24) [Golgi] SLIME rxn, no gene assigned. pseudo-reaction part of the SLIMEr formalism (PR #112); units in mg/gDWh
- ceramide-3 (C26) [Golgi] => 0.712194 ceramide backbone [Golgi] + 0.284483 C18:0 chain [cytoplasm] + 0.396698 C26:0 chain [cytoplasm]. ceramide-3 (C26) [Golgi] SLIME rxn, no gene assigned. pseudo-reaction part of the SLIMEr formalism (PR #112); units in mg/gDWh
- ceramide-4 (C24) [Golgi] => 0.70014 ceramide backbone [Golgi] + 0.284483 C18:0 chain [cytoplasm] + 0.368644 C24:0 chain [cytoplasm]. ceramide-4 (C24) [Golgi] SLIME rxn, no gene assigned. pseudo-reaction part of the SLIMEr formalism (PR #112); units in mg/gDWh
- ceramide-4 (C26) [Golgi] => 0.728194 ceramide backbone [Golgi] + 0.284483 C18:0 chain [cytoplasm] + 0.396698 C26:0 chain [cytoplasm]. ceramide-4 (C26) [Golgi] SLIME rxn, no gene assigned. pseudo-reaction part of the SLIMEr formalism (PR #112); units in mg/gDWh
- phytosphingosine [endoplasmic reticulum] => H+ [cytoplasm] + 0.317513 long-chain base backbone [endoplasmic reticulum] + 0.284483 C18:0 chain [cytoplasm]. phytosphingosine [endoplasmic reticulum] SLIME rxn, no gene assigned. pseudo-reaction part of the SLIMEr formalism (PR #112); units in mg/gDWh
- H+ [cytoplasm] + phytosphingosine 1-phosphate [endoplasmic reticulum] => 0.397493 long-chain base phosphate backbone [endoplasmic reticulum] + 0.284483 C18:0 chain [cytoplasm]. phytosphingosine 1-phosphate [endoplasmic reticulum] SLIME rxn, no gene assigned. pseudo-reaction part of the SLIMEr formalism (PR #112); units in mg/gDWh
- sphinganine [endoplasmic reticulum] => H+ [cytoplasm] + 0.302521 long-chain base backbone [endoplasmic reticulum] + 0.284483 C18:0 chain [cytoplasm]. sphinganine [endoplasmic reticulum] SLIME rxn, no gene assigned. pseudo-reaction part of the SLIMEr formalism (PR #112); units in mg/gDWh
- H+ [cytoplasm] + sphinganine 1-phosphate [endoplasmic reticulum] => 0.380485 long-chain base phosphate backbone [endoplasmic reticulum] + 0.284483 C18:0 chain [cytoplasm]. sphinganine 1-phosphate [endoplasmic reticulum] SLIME rxn, no gene assigned. pseudo-reaction part of the SLIMEr formalism (PR #112); units in mg/gDWh
- phosphatidate (1-16:0, 2-16:1) [endoplasmic reticulum membrane] => 0.64487 phosphatidate backbone [endoplasmic reticulum membrane] + 0.256429 C16:0 chain [cytoplasm] + 0.254413 C16:1 chain [cytoplasm]. phosphatidate (1-16:0, 2-16:1) [endoplasmic reticulum membrane] SLIME rxn, no gene assigned. pseudo-reaction part of the SLIMEr formalism (PR #112); units in mg/gDWh
- phosphatidate (1-16:0, 2-18:1) [endoplasmic reticulum membrane] => 0.67494 phosphatidate backbone [endoplasmic reticulum membrane] + 0.256429 C16:0 chain [cytoplasm] + 0.282467 C18:1 chain [cytoplasm]. phosphatidate (1-16:0, 2-18:1) [endoplasmic reticulum membrane] SLIME rxn, no gene assigned. pseudo-reaction part of the SLIMEr formalism (PR #112); units in mg/gDWh
- phosphatidate (1-16:1, 2-16:1) [endoplasmic reticulum membrane] => 0.64487 phosphatidate backbone [endoplasmic reticulum membrane] + 0.508826 C16:1 chain [cytoplasm]. phosphatidate (1-16:1, 2-16:1) [endoplasmic reticulum membrane] SLIME rxn, no gene assigned. pseudo-reaction part of the SLIMEr formalism (PR #112); units in mg/gDWh
- phosphatidate (1-16:1, 2-18:1) [endoplasmic reticulum membrane] => 0.672924 phosphatidate backbone [endoplasmic reticulum membrane] + 0.254413 C16:1 chain [cytoplasm] + 0.282467 C18:1 chain [cytoplasm]. phosphatidate (1-16:1, 2-18:1) [endoplasmic reticulum membrane] SLIME rxn, no gene assigned. pseudo-reaction part of the SLIMEr formalism (PR #112); units in mg/gDWh
- phosphatidate (1-18:0, 2-16:1) [endoplasmic reticulum membrane] => 0.67494 phosphatidate backbone [endoplasmic reticulum membrane] + 0.254413 C16:1 chain [cytoplasm] + 0.284483 C18:0 chain [cytoplasm]. phosphatidate (1-18:0, 2-16:1) [endoplasmic reticulum membrane] SLIME rxn, no gene assigned. pseudo-reaction part of the SLIMEr formalism (PR #112); units in mg/gDWh
- phosphatidate (1-18:0, 2-18:1) [endoplasmic reticulum membrane] => 0.702993 phosphatidate backbone [endoplasmic reticulum membrane] + 0.284483 C18:0 chain [cytoplasm] + 0.282467 C18:1 chain [cytoplasm]. phosphatidate (1-18:0, 2-18:1) [endoplasmic reticulum membrane] SLIME rxn, no gene assigned. pseudo-reaction part of the SLIMEr formalism (PR #112); units in mg/gDWh
- phosphatidate (1-18:1, 2-16:1) [endoplasmic reticulum membrane] => 0.672924 phosphatidate backbone [endoplasmic reticulum membrane] + 0.254413 C16:1 chain [cytoplasm] + 0.282467 C18:1 chain [cytoplasm]. phosphatidate (1-18:1, 2-16:1) [endoplasmic reticulum membrane] SLIME rxn, no gene assigned. pseudo-reaction part of the SLIMEr formalism (PR #112); units in mg/gDWh
- phosphatidate (1-18:1, 2-18:1) [endoplasmic reticulum membrane] => 0.700978 phosphatidate backbone [endoplasmic reticulum membrane] + 0.564934 C18:1 chain [cytoplasm]. phosphatidate (1-18:1, 2-18:1) [endoplasmic reticulum membrane] SLIME rxn, no gene assigned. pseudo-reaction part of the SLIMEr formalism (PR #112); units in mg/gDWh
- diglyceride (1-16:0, 2-16:1) [endoplasmic reticulum membrane] => 0.568922 diglyceride backbone [endoplasmic reticulum membrane] + 0.256429 C16:0 chain [cytoplasm] + 0.254413 C16:1 chain [cytoplasm]. diglyceride (1-16:0, 2-16:1) [endoplasmic reticulum membrane] SLIME rxn, no gene assigned. pseudo-reaction part of the SLIMEr formalism (PR #112); units in mg/gDWh
- diglyceride (1-16:0, 2-18:1) [endoplasmic reticulum membrane] => 0.59496 diglyceride backbone [endoplasmic reticulum membrane] + 0.256429 C16:0 chain [cytoplasm] + 0.282467 C18:1 chain [cytoplasm]. diglyceride (1-16:0, 2-18:1) [endoplasmic reticulum membrane] SLIME rxn, no gene assigned. pseudo-reaction part of the SLIMEr formalism (PR #112); units in mg/gDWh
- diglyceride (1-16:1, 2-16:1) [endoplasmic reticulum membrane] => 0.56489 diglyceride backbone [endoplasmic reticulum membrane] + 0.508826 C16:1 chain [cytoplasm]. diglyceride (1-16:1, 2-16:1) [endoplasmic reticulum membrane] SLIME rxn, no gene assigned. pseudo-reaction part of the SLIMEr formalism (PR #112); units in mg/gDWh
- diglyceride (1-16:1, 2-18:1) [endoplasmic reticulum membrane] => 0.592944 diglyceride backbone [endoplasmic reticulum membrane] + 0.254413 C16:1 chain [cytoplasm] + 0.282467 C18:1 chain [cytoplasm]. diglyceride (1-16:1, 2-18:1) [endoplasmic reticulum membrane] SLIME rxn, no gene assigned. pseudo-reaction part of the SLIMEr formalism (PR #112); units in mg/gDWh
- diglyceride (1-18:0, 2-16:1) [endoplasmic reticulum membrane] => 0.59496 diglyceride backbone [endoplasmic reticulum membrane] + 0.254413 C16:1 chain [cytoplasm] + 0.284483 C18:0 chain [cytoplasm]. diglyceride (1-18:0, 2-16:1) [endoplasmic reticulum membrane] SLIME rxn, no gene assigned. pseudo-reaction part of the SLIMEr formalism (PR #112); units in mg/gDWh
- diglyceride (1-18:0, 2-18:1) [endoplasmic reticulum membrane] => 0.623014 diglyceride backbone [endoplasmic reticulum membrane] + 0.284483 C18:0 chain [cytoplasm] + 0.282467 C18:1 chain [cytoplasm]. diglyceride (1-18:0, 2-18:1) [endoplasmic reticulum membrane] SLIME rxn, no gene assigned. pseudo-reaction part of the SLIMEr formalism (PR #112); units in mg/gDWh
- diglyceride (1-18:1, 2-16:1) [endoplasmic reticulum membrane] => 0.592944 diglyceride backbone [endoplasmic reticulum membrane] + 0.254413 C16:1 chain [cytoplasm] + 0.282467 C18:1 chain [cytoplasm]. diglyceride (1-18:1, 2-16:1) [endoplasmic reticulum membrane] SLIME rxn, no gene assigned. pseudo-reaction part of the SLIMEr formalism (PR #112); units in mg/gDWh
- diglyceride (1-18:1, 2-18:1) [endoplasmic reticulum membrane] => 0.620998 diglyceride backbone [endoplasmic reticulum membrane] + 0.564934 C18:1 chain [cytoplasm]. diglyceride (1-18:1, 2-18:1) [endoplasmic reticulum membrane] SLIME rxn, no gene assigned. pseudo-reaction part of the SLIMEr formalism (PR #112); units in mg/gDWh
- sn-2-acyl-1-lysophosphatidylinositol (16:1) [endoplasmic reticulum membrane] => 0.564567 sn-2-acyl-1-lysophosphatidylinositol backbone [endoplasmic reticulum membrane] + 0.254413 C16:1 chain [cytoplasm]. sn-2-acyl-1-lysophosphatidylinositol (16:1) [endoplasmic reticulum membrane] SLIME rxn, no gene assigned. pseudo-reaction part of the SLIMEr formalism (PR #112); units in mg/gDWh
- sn-2-acyl-1-lysophosphatidylinositol (18:1) [endoplasmic reticulum membrane] => 0.592621 sn-2-acyl-1-lysophosphatidylinositol backbone [endoplasmic reticulum membrane] + 0.282467 C18:1 chain [cytoplasm]. sn-2-acyl-1-lysophosphatidylinositol (18:1) [endoplasmic reticulum membrane] SLIME rxn, no gene assigned. pseudo-reaction part of the SLIMEr formalism (PR #112); units in mg/gDWh
- phosphatidylglycerol (1-16:0, 2-16:1) [mitochondrial membrane] => 0.720965 phosphatidylglycerol backbone [mitochondrial membrane] + 0.256429 C16:0 chain [cytoplasm] + 0.254413 C16:1 chain [cytoplasm]. phosphatidylglycerol (1-16:0, 2-16:1) [mitochondrial membrane] SLIME rxn, no gene assigned. pseudo-reaction part of the SLIMEr formalism (PR #112); units in mg/gDWh
- phosphatidylglycerol (1-16:1, 2-16:1) [mitochondrial membrane] => 0.71895 phosphatidylglycerol backbone [mitochondrial membrane] + 0.508826 C16:1 chain [cytoplasm]. phosphatidylglycerol (1-16:1, 2-16:1) [mitochondrial membrane] SLIME rxn, no gene assigned. pseudo-reaction part of the SLIMEr formalism (PR #112); units in mg/gDWh
- phosphatidylglycerol (1-18:0, 2-16:1) [mitochondrial membrane] => 0.749019 phosphatidylglycerol backbone [mitochondrial membrane] + 0.254413 C16:1 chain [cytoplasm] + 0.284483 C18:0 chain [cytoplasm]. phosphatidylglycerol (1-18:0, 2-16:1) [mitochondrial membrane] SLIME rxn, no gene assigned. pseudo-reaction part of the SLIMEr formalism (PR #112); units in mg/gDWh
- phosphatidylglycerol (1-18:1, 2-16:1) [mitochondrial membrane] => 0.747003 phosphatidylglycerol backbone [mitochondrial membrane] + 0.254413 C16:1 chain [cytoplasm] + 0.282467 C18:1 chain [cytoplasm]. phosphatidylglycerol (1-18:1, 2-16:1) [mitochondrial membrane] SLIME rxn, no gene assigned. pseudo-reaction part of the SLIMEr formalism (PR #112); units in mg/gDWh
- phosphatidylglycerol (1-16:0, 2-18:1) [mitochondrial membrane] => 0.749019 phosphatidylglycerol backbone [mitochondrial membrane] + 0.256429 C16:0 chain [cytoplasm] + 0.282467 C18:1 chain [cytoplasm]. phosphatidylglycerol (1-16:0, 2-18:1) [mitochondrial membrane] SLIME rxn, no gene assigned. pseudo-reaction part of the SLIMEr formalism (PR #112); units in mg/gDWh
- phosphatidylglycerol (1-16:1, 2-18:1) [mitochondrial membrane] => 0.747003 phosphatidylglycerol backbone [mitochondrial membrane] + 0.254413 C16:1 chain [cytoplasm] + 0.282467 C18:1 chain [cytoplasm]. phosphatidylglycerol (1-16:1, 2-18:1) [mitochondrial membrane] SLIME rxn, no gene assigned. pseudo-reaction part of the SLIMEr formalism (PR #112); units in mg/gDWh
- cardiolipin (1-16:0, 2-16:1, 3-16:0, 4-16:1) [mitochondrial membrane] => 1.35185 cardiolipin backbone [mitochondrial membrane] + 0.512858 C16:0 chain [cytoplasm] + 0.508826 C16:1 chain [cytoplasm]. cardiolipin (1-16:0, 2-16:1, 3-16:0, 4-16:1) [mitochondrial membrane] SLIME rxn, no gene assigned. pseudo-reaction part of the SLIMEr formalism (PR #112); units in mg/gDWh
- cardiolipin (1-16:0, 2-16:1, 3-16:1, 4-16:1) [mitochondrial membrane] => 1.34782 cardiolipin backbone [mitochondrial membrane] + 0.256429 C16:0 chain [cytoplasm] + 0.763239 C16:1 chain [cytoplasm]. cardiolipin (1-16:0, 2-16:1, 3-16:1, 4-16:1) [mitochondrial membrane] SLIME rxn, no gene assigned. pseudo-reaction part of the SLIMEr formalism (PR #112); units in mg/gDWh
- cardiolipin (1-16:0, 2-16:1, 3-18:0, 4-16:1) [mitochondrial membrane] => 1.37991 cardiolipin backbone [mitochondrial membrane] + 0.256429 C16:0 chain [cytoplasm] + 0.508826 C16:1 chain [cytoplasm] + 0.284483 C18:0 chain [cytoplasm]. cardiolipin (1-16:0, 2-16:1, 3-18:0, 4-16:1) [mitochondrial membrane] SLIME rxn, no gene assigned. pseudo-reaction part of the SLIMEr formalism (PR #112); units in mg/gDWh
- cardiolipin (1-16:0, 2-16:1, 3-18:1, 4-16:1) [mitochondrial membrane] => 1.37587 cardiolipin backbone [mitochondrial membrane] + 0.256429 C16:0 chain [cytoplasm] + 0.508826 C16:1 chain [cytoplasm] + 0.282467 C18:1 chain [cytoplasm]. cardiolipin (1-16:0, 2-16:1, 3-18:1, 4-16:1) [mitochondrial membrane] SLIME rxn, no gene assigned. pseudo-reaction part of the SLIMEr formalism (PR #112); units in mg/gDWh
- cardiolipin (1-16:0, 2-16:1, 3-16:0, 4-18:1) [mitochondrial membrane] => 1.37991 cardiolipin backbone [mitochondrial membrane] + 0.512858 C16:0 chain [cytoplasm] + 0.254413 C16:1 chain [cytoplasm] + 0.282467 C18:1 chain [cytoplasm]. cardiolipin (1-16:0, 2-16:1, 3-16:0, 4-18:1) [mitochondrial membrane] SLIME rxn, no gene assigned. pseudo-reaction part of the SLIMEr formalism (PR #112); units in mg/gDWh
- cardiolipin (1-16:0, 2-16:1, 3-16:1, 4-18:1) [mitochondrial membrane] => 1.37587 cardiolipin backbone [mitochondrial membrane] + 0.256429 C16:0 chain [cytoplasm] + 0.508826 C16:1 chain [cytoplasm] + 0.282467 C18:1 chain [cytoplasm]. cardiolipin (1-16:0, 2-16:1, 3-16:1, 4-18:1) [mitochondrial membrane] SLIME rxn, no gene assigned. pseudo-reaction part of the SLIMEr formalism (PR #112); units in mg/gDWh
- cardiolipin (1-16:1, 2-16:1, 3-16:0, 4-16:1) [mitochondrial membrane] => 1.34984 cardiolipin backbone [mitochondrial membrane] + 0.256429 C16:0 chain [cytoplasm] + 0.763239 C16:1 chain [cytoplasm]. cardiolipin (1-16:1, 2-16:1, 3-16:0, 4-16:1) [mitochondrial membrane] SLIME rxn, no gene assigned. pseudo-reaction part of the SLIMEr formalism (PR #112); units in mg/gDWh
- cardiolipin (1-16:1, 2-16:1, 3-16:1, 4-16:1) [mitochondrial membrane] => 1.3458 cardiolipin backbone [mitochondrial membrane] + 1.01765 C16:1 chain [cytoplasm]. cardiolipin (1-16:1, 2-16:1, 3-16:1, 4-16:1) [mitochondrial membrane] SLIME rxn, no gene assigned. pseudo-reaction part of the SLIMEr formalism (PR #112); units in mg/gDWh
- cardiolipin (1-16:1, 2-16:1, 3-18:0, 4-16:1) [mitochondrial membrane] => 1.37789 cardiolipin backbone [mitochondrial membrane] + 0.763239 C16:1 chain [cytoplasm] + 0.284483 C18:0 chain [cytoplasm]. cardiolipin (1-16:1, 2-16:1, 3-18:0, 4-16:1) [mitochondrial membrane] SLIME rxn, no gene assigned. pseudo-reaction part of the SLIMEr formalism (PR #112); units in mg/gDWh
- cardiolipin (1-16:1, 2-16:1, 3-18:1, 4-16:1) [mitochondrial membrane] => 1.37386 cardiolipin backbone [mitochondrial membrane] + 0.763239 C16:1 chain [cytoplasm] + 0.282467 C18:1 chain [cytoplasm]. cardiolipin (1-16:1, 2-16:1, 3-18:1, 4-16:1) [mitochondrial membrane] SLIME rxn, no gene assigned. pseudo-reaction part of the SLIMEr formalism (PR #112); units in mg/gDWh
- cardiolipin (1-16:1, 2-16:1, 3-16:0, 4-18:1) [mitochondrial membrane] => 1.37789 cardiolipin backbone [mitochondrial membrane] + 0.256429 C16:0 chain [cytoplasm] + 0.508826 C16:1 chain [cytoplasm] + 0.282467 C18:1 chain [cytoplasm]. cardiolipin (1-16:1, 2-16:1, 3-16:0, 4-18:1) [mitochondrial membrane] SLIME rxn, no gene assigned. pseudo-reaction part of the SLIMEr formalism (PR #112); units in mg/gDWh
- cardiolipin (1-16:1, 2-16:1, 3-16:1, 4-18:1) [mitochondrial membrane] => 1.37386 cardiolipin backbone [mitochondrial membrane] + 0.763239 C16:1 chain [cytoplasm] + 0.282467 C18:1 chain [cytoplasm]. cardiolipin (1-16:1, 2-16:1, 3-16:1, 4-18:1) [mitochondrial membrane] SLIME rxn, no gene assigned. pseudo-reaction part of the SLIMEr formalism (PR #112); units in mg/gDWh
- cardiolipin (1-18:0, 2-16:1, 3-16:0, 4-16:1) [mitochondrial membrane] => 1.37991 cardiolipin backbone [mitochondrial membrane] + 0.256429 C16:0 chain [cytoplasm] + 0.508826 C16:1 chain [cytoplasm] + 0.284483 C18:0 chain [cytoplasm]. cardiolipin (1-18:0, 2-16:1, 3-16:0, 4-16:1) [mitochondrial membrane] SLIME rxn, no gene assigned. pseudo-reaction part of the SLIMEr formalism (PR #112); units in mg/gDWh
- cardiolipin (1-18:0, 2-16:1, 3-16:1, 4-16:1) [mitochondrial membrane] => 1.37587 cardiolipin backbone [mitochondrial membrane] + 0.763239 C16:1 chain [cytoplasm] + 0.284483 C18:0 chain [cytoplasm]. cardiolipin (1-18:0, 2-16:1, 3-16:1, 4-16:1) [mitochondrial membrane] SLIME rxn, no gene assigned. pseudo-reaction part of the SLIMEr formalism (PR #112); units in mg/gDWh
- cardiolipin (1-18:0, 2-16:1, 3-18:0, 4-16:1) [mitochondrial membrane] => 1.40796 cardiolipin backbone [mitochondrial membrane] + 0.508826 C16:1 chain [cytoplasm] + 0.568965 C18:0 chain [cytoplasm]. cardiolipin (1-18:0, 2-16:1, 3-18:0, 4-16:1) [mitochondrial membrane] SLIME rxn, no gene assigned. pseudo-reaction part of the SLIMEr formalism (PR #112); units in mg/gDWh
- cardiolipin (1-18:0, 2-16:1, 3-18:1, 4-16:1) [mitochondrial membrane] => 1.40393 cardiolipin backbone [mitochondrial membrane] + 0.508826 C16:1 chain [cytoplasm] + 0.284483 C18:0 chain [cytoplasm] + 0.282467 C18:1 chain [cytoplasm]. cardiolipin (1-18:0, 2-16:1, 3-18:1, 4-16:1) [mitochondrial membrane] SLIME rxn, no gene assigned. pseudo-reaction part of the SLIMEr formalism (PR #112); units in mg/gDWh
- cardiolipin (1-18:0, 2-16:1, 3-16:0, 4-18:1) [mitochondrial membrane] => 1.40796 cardiolipin backbone [mitochondrial membrane] + 0.256429 C16:0 chain [cytoplasm] + 0.254413 C16:1 chain [cytoplasm] + 0.284483 C18:0 chain [cytoplasm] + 0.282467 C18:1 chain [cytoplasm]. cardiolipin (1-18:0, 2-16:1, 3-16:0, 4-18:1) [mitochondrial membrane] SLIME rxn, no gene assigned. pseudo-reaction part of the SLIMEr formalism (PR #112); units in mg/gDWh
- cardiolipin (1-18:0, 2-16:1, 3-16:1, 4-18:1) [mitochondrial membrane] => 1.40393 cardiolipin backbone [mitochondrial membrane] + 0.508826 C16:1 chain [cytoplasm] + 0.284483 C18:0 chain [cytoplasm] + 0.282467 C18:1 chain [cytoplasm]. cardiolipin (1-18:0, 2-16:1, 3-16:1, 4-18:1) [mitochondrial membrane] SLIME rxn, no gene assigned. pseudo-reaction part of the SLIMEr formalism (PR #112); units in mg/gDWh
- cardiolipin (1-18:1, 2-16:1, 3-16:0, 4-16:1) [mitochondrial membrane] => 1.37789 cardiolipin backbone [mitochondrial membrane] + 0.256429 C16:0 chain [cytoplasm] + 0.508826 C16:1 chain [cytoplasm] + 0.282467 C18:1 chain [cytoplasm]. cardiolipin (1-18:1, 2-16:1, 3-16:0, 4-16:1) [mitochondrial membrane] SLIME rxn, no gene assigned. pseudo-reaction part of the SLIMEr formalism (PR #112); units in mg/gDWh
- cardiolipin (1-18:1, 2-16:1, 3-16:1, 4-16:1) [mitochondrial membrane] => 1.37386 cardiolipin backbone [mitochondrial membrane] + 0.763239 C16:1 chain [cytoplasm] + 0.282467 C18:1 chain [cytoplasm]. cardiolipin (1-18:1, 2-16:1, 3-16:1, 4-16:1) [mitochondrial membrane] SLIME rxn, no gene assigned. pseudo-reaction part of the SLIMEr formalism (PR #112); units in mg/gDWh
- cardiolipin (1-18:1, 2-16:1, 3-18:0, 4-16:1) [mitochondrial membrane] => 1.40594 cardiolipin backbone [mitochondrial membrane] + 0.508826 C16:1 chain [cytoplasm] + 0.284483 C18:0 chain [cytoplasm] + 0.282467 C18:1 chain [cytoplasm]. cardiolipin (1-18:1, 2-16:1, 3-18:0, 4-16:1) [mitochondrial membrane] SLIME rxn, no gene assigned. pseudo-reaction part of the SLIMEr formalism (PR #112); units in mg/gDWh
- cardiolipin (1-18:1, 2-16:1, 3-18:1, 4-16:1) [mitochondrial membrane] => 1.40191 cardiolipin backbone [mitochondrial membrane] + 0.508826 C16:1 chain [cytoplasm] + 0.564934 C18:1 chain [cytoplasm]. cardiolipin (1-18:1, 2-16:1, 3-18:1, 4-16:1) [mitochondrial membrane] SLIME rxn, no gene assigned. pseudo-reaction part of the SLIMEr formalism (PR #112); units in mg/gDWh
- cardiolipin (1-18:1, 2-16:1, 3-16:0, 4-18:1) [mitochondrial membrane] => 1.40594 cardiolipin backbone [mitochondrial membrane] + 0.256429 C16:0 chain [cytoplasm] + 0.254413 C16:1 chain [cytoplasm] + 0.564934 C18:1 chain [cytoplasm]. cardiolipin (1-18:1, 2-16:1, 3-16:0, 4-18:1) [mitochondrial membrane] SLIME rxn, no gene assigned. pseudo-reaction part of the SLIMEr formalism (PR #112); units in mg/gDWh
- cardiolipin (1-18:1, 2-16:1, 3-16:1, 4-18:1) [mitochondrial membrane] => 1.40191 cardiolipin backbone [mitochondrial membrane] + 0.508826 C16:1 chain [cytoplasm] + 0.564934 C18:1 chain [cytoplasm]. cardiolipin (1-18:1, 2-16:1, 3-16:1, 4-18:1) [mitochondrial membrane] SLIME rxn, no gene assigned. pseudo-reaction part of the SLIMEr formalism (PR #112); units in mg/gDWh
- cardiolipin (1-16:0, 2-18:1, 3-16:0, 4-16:1) [mitochondrial membrane] => 1.37991 cardiolipin backbone [mitochondrial membrane] + 0.512858 C16:0 chain [cytoplasm] + 0.254413 C16:1 chain [cytoplasm] + 0.282467 C18:1 chain [cytoplasm]. cardiolipin (1-16:0, 2-18:1, 3-16:0, 4-16:1) [mitochondrial membrane] SLIME rxn, no gene assigned. pseudo-reaction part of the SLIMEr formalism (PR #112); units in mg/gDWh
- cardiolipin (1-16:0, 2-18:1, 3-16:1, 4-16:1) [mitochondrial membrane] => 1.37587 cardiolipin backbone [mitochondrial membrane] + 0.256429 C16:0 chain [cytoplasm] + 0.508826 C16:1 chain [cytoplasm] + 0.282467 C18:1 chain [cytoplasm]. cardiolipin (1-16:0, 2-18:1, 3-16:1, 4-16:1) [mitochondrial membrane] SLIME rxn, no gene assigned. pseudo-reaction part of the SLIMEr formalism (PR #112); units in mg/gDWh
- cardiolipin (1-16:0, 2-18:1, 3-18:0, 4-16:1) [mitochondrial membrane] => 1.40796 cardiolipin backbone [mitochondrial membrane] + 0.256429 C16:0 chain [cytoplasm] + 0.254413 C16:1 chain [cytoplasm] + 0.284483 C18:0 chain [cytoplasm] + 0.282467 C18:1 chain [cytoplasm]. cardiolipin (1-16:0, 2-18:1, 3-18:0, 4-16:1) [mitochondrial membrane] SLIME rxn, no gene assigned. pseudo-reaction part of the SLIMEr formalism (PR #112); units in mg/gDWh
- cardiolipin (1-16:0, 2-18:1, 3-18:1, 4-16:1) [mitochondrial membrane] => 1.40393 cardiolipin backbone [mitochondrial membrane] + 0.256429 C16:0 chain [cytoplasm] + 0.254413 C16:1 chain [cytoplasm] + 0.564934 C18:1 chain [cytoplasm]. cardiolipin (1-16:0, 2-18:1, 3-18:1, 4-16:1) [mitochondrial membrane] SLIME rxn, no gene assigned. pseudo-reaction part of the SLIMEr formalism (PR #112); units in mg/gDWh
- cardiolipin (1-16:0, 2-18:1, 3-16:0, 4-18:1) [mitochondrial membrane] => 1.40796 cardiolipin backbone [mitochondrial membrane] + 0.512858 C16:0 chain [cytoplasm] + 0.564934 C18:1 chain [cytoplasm]. cardiolipin (1-16:0, 2-18:1, 3-16:0, 4-18:1) [mitochondrial membrane] SLIME rxn, no gene assigned. pseudo-reaction part of the SLIMEr formalism (PR #112); units in mg/gDWh
- cardiolipin (1-16:0, 2-18:1, 3-16:1, 4-18:1) [mitochondrial membrane] => 1.40393 cardiolipin backbone [mitochondrial membrane] + 0.256429 C16:0 chain [cytoplasm] + 0.254413 C16:1 chain [cytoplasm] + 0.564934 C18:1 chain [cytoplasm]. cardiolipin (1-16:0, 2-18:1, 3-16:1, 4-18:1) [mitochondrial membrane] SLIME rxn, no gene assigned. pseudo-reaction part of the SLIMEr formalism (PR #112); units in mg/gDWh
- cardiolipin (1-16:1, 2-18:1, 3-16:0, 4-16:1) [mitochondrial membrane] => 1.37789 cardiolipin backbone [mitochondrial membrane] + 0.256429 C16:0 chain [cytoplasm] + 0.508826 C16:1 chain [cytoplasm] + 0.282467 C18:1 chain [cytoplasm]. cardiolipin (1-16:1, 2-18:1, 3-16:0, 4-16:1) [mitochondrial membrane] SLIME rxn, no gene assigned. pseudo-reaction part of the SLIMEr formalism (PR #112); units in mg/gDWh
- cardiolipin (1-16:1, 2-18:1, 3-16:1, 4-16:1) [mitochondrial membrane] => 1.37386 cardiolipin backbone [mitochondrial membrane] + 0.763239 C16:1 chain [cytoplasm] + 0.282467 C18:1 chain [cytoplasm]. cardiolipin (1-16:1, 2-18:1, 3-16:1, 4-16:1) [mitochondrial membrane] SLIME rxn, no gene assigned. pseudo-reaction part of the SLIMEr formalism (PR #112); units in mg/gDWh
- cardiolipin (1-16:1, 2-18:1, 3-18:0, 4-16:1) [mitochondrial membrane] => 1.40594 cardiolipin backbone [mitochondrial membrane] + 0.508826 C16:1 chain [cytoplasm] + 0.284483 C18:0 chain [cytoplasm] + 0.282467 C18:1 chain [cytoplasm]. cardiolipin (1-16:1, 2-18:1, 3-18:0, 4-16:1) [mitochondrial membrane] SLIME rxn, no gene assigned. pseudo-reaction part of the SLIMEr formalism (PR #112); units in mg/gDWh
- cardiolipin (1-16:1, 2-18:1, 3-18:1, 4-16:1) [mitochondrial membrane] => 1.40191 cardiolipin backbone [mitochondrial membrane] + 0.508826 C16:1 chain [cytoplasm] + 0.564934 C18:1 chain [cytoplasm]. cardiolipin (1-16:1, 2-18:1, 3-18:1, 4-16:1) [mitochondrial membrane] SLIME rxn, no gene assigned. pseudo-reaction part of the SLIMEr formalism (PR #112); units in mg/gDWh
- cardiolipin (1-16:1, 2-18:1, 3-16:0, 4-18:1) [mitochondrial membrane] => 1.40594 cardiolipin backbone [mitochondrial membrane] + 0.256429 C16:0 chain [cytoplasm] + 0.254413 C16:1 chain [cytoplasm] + 0.564934 C18:1 chain [cytoplasm]. cardiolipin (1-16:1, 2-18:1, 3-16:0, 4-18:1) [mitochondrial membrane] SLIME rxn, no gene assigned. pseudo-reaction part of the SLIMEr formalism (PR #112); units in mg/gDWh
- cardiolipin (1-16:1, 2-18:1, 3-16:1, 4-18:1) [mitochondrial membrane] => 1.40191 cardiolipin backbone [mitochondrial membrane] + 0.508826 C16:1 chain [cytoplasm] + 0.564934 C18:1 chain [cytoplasm]. cardiolipin (1-16:1, 2-18:1, 3-16:1, 4-18:1) [mitochondrial membrane] SLIME rxn, no gene assigned. pseudo-reaction part of the SLIMEr formalism (PR #112); units in mg/gDWh
- cardiolipin (1-18:1, 2-18:1, 3-16:0, 4-16:1) [mitochondrial membrane] => 1.40594 cardiolipin backbone [mitochondrial membrane] + 0.256429 C16:0 chain [cytoplasm] + 0.254413 C16:1 chain [cytoplasm] + 0.564934 C18:1 chain [cytoplasm]. cardiolipin (1-18:1, 2-18:1, 3-16:0, 4-16:1) [mitochondrial membrane] SLIME rxn, no gene assigned. pseudo-reaction part of the SLIMEr formalism (PR #112); units in mg/gDWh
- cardiolipin (1-18:1, 2-18:1, 3-16:1, 4-16:1) [mitochondrial membrane] => 1.40191 cardiolipin backbone [mitochondrial membrane] + 0.508826 C16:1 chain [cytoplasm] + 0.564934 C18:1 chain [cytoplasm]. cardiolipin (1-18:1, 2-18:1, 3-16:1, 4-16:1) [mitochondrial membrane] SLIME rxn, no gene assigned. pseudo-reaction part of the SLIMEr formalism (PR #112); units in mg/gDWh
- cardiolipin (1-18:1, 2-18:1, 3-18:0, 4-16:1) [mitochondrial membrane] => 1.434 cardiolipin backbone [mitochondrial membrane] + 0.254413 C16:1 chain [cytoplasm] + 0.284483 C18:0 chain [cytoplasm] + 0.564934 C18:1 chain [cytoplasm]. cardiolipin (1-18:1, 2-18:1, 3-18:0, 4-16:1) [mitochondrial membrane] SLIME rxn, no gene assigned. pseudo-reaction part of the SLIMEr formalism (PR #112); units in mg/gDWh
- cardiolipin (1-18:1, 2-18:1, 3-18:1, 4-16:1) [mitochondrial membrane] => 1.42997 cardiolipin backbone [mitochondrial membrane] + 0.254413 C16:1 chain [cytoplasm] + 0.8474 C18:1 chain [cytoplasm]. cardiolipin (1-18:1, 2-18:1, 3-18:1, 4-16:1) [mitochondrial membrane] SLIME rxn, no gene assigned. pseudo-reaction part of the SLIMEr formalism (PR #112); units in mg/gDWh
- cardiolipin (1-18:1, 2-18:1, 3-16:0, 4-18:1) [mitochondrial membrane] => 1.434 cardiolipin backbone [mitochondrial membrane] + 0.256429 C16:0 chain [cytoplasm] + 0.8474 C18:1 chain [cytoplasm]. cardiolipin (1-18:1, 2-18:1, 3-16:0, 4-18:1) [mitochondrial membrane] SLIME rxn, no gene assigned. pseudo-reaction part of the SLIMEr formalism (PR #112); units in mg/gDWh
- cardiolipin (1-18:1, 2-18:1, 3-16:1, 4-18:1) [mitochondrial membrane] => 1.42997 cardiolipin backbone [mitochondrial membrane] + 0.254413 C16:1 chain [cytoplasm] + 0.8474 C18:1 chain [cytoplasm]. cardiolipin (1-18:1, 2-18:1, 3-16:1, 4-18:1) [mitochondrial membrane] SLIME rxn, no gene assigned. pseudo-reaction part of the SLIMEr formalism (PR #112); units in mg/gDWh
- cardiolipin (1-16:0, 2-16:1, 3-18:1, 4-18:1) [mitochondrial membrane] => 1.40393 cardiolipin backbone [mitochondrial membrane] + 0.256429 C16:0 chain [cytoplasm] + 0.254413 C16:1 chain [cytoplasm] + 0.564934 C18:1 chain [cytoplasm]. cardiolipin (1-16:0, 2-16:1, 3-18:1, 4-18:1) [mitochondrial membrane] SLIME rxn, no gene assigned. pseudo-reaction part of the SLIMEr formalism (PR #112); units in mg/gDWh
- cardiolipin (1-16:1, 2-16:1, 3-18:1, 4-18:1) [mitochondrial membrane] => 1.40191 cardiolipin backbone [mitochondrial membrane] + 0.508826 C16:1 chain [cytoplasm] + 0.564934 C18:1 chain [cytoplasm]. cardiolipin (1-16:1, 2-16:1, 3-18:1, 4-18:1) [mitochondrial membrane] SLIME rxn, no gene assigned. pseudo-reaction part of the SLIMEr formalism (PR #112); units in mg/gDWh
- cardiolipin (1-18:0, 2-16:1, 3-18:1, 4-18:1) [mitochondrial membrane] => 1.43198 cardiolipin backbone [mitochondrial membrane] + 0.254413 C16:1 chain [cytoplasm] + 0.284483 C18:0 chain [cytoplasm] + 0.564934 C18:1 chain [cytoplasm]. cardiolipin (1-18:0, 2-16:1, 3-18:1, 4-18:1) [mitochondrial membrane] SLIME rxn, no gene assigned. pseudo-reaction part of the SLIMEr formalism (PR #112); units in mg/gDWh
- cardiolipin (1-18:1, 2-16:1, 3-18:1, 4-18:1) [mitochondrial membrane] => 1.42997 cardiolipin backbone [mitochondrial membrane] + 0.254413 C16:1 chain [cytoplasm] + 0.8474 C18:1 chain [cytoplasm]. cardiolipin (1-18:1, 2-16:1, 3-18:1, 4-18:1) [mitochondrial membrane] SLIME rxn, no gene assigned. pseudo-reaction part of the SLIMEr formalism (PR #112); units in mg/gDWh
- cardiolipin (1-16:0, 2-18:1, 3-18:1, 4-18:1) [mitochondrial membrane] => 1.43198 cardiolipin backbone [mitochondrial membrane] + 0.256429 C16:0 chain [cytoplasm] + 0.8474 C18:1 chain [cytoplasm]. cardiolipin (1-16:0, 2-18:1, 3-18:1, 4-18:1) [mitochondrial membrane] SLIME rxn, no gene assigned. pseudo-reaction part of the SLIMEr formalism (PR #112); units in mg/gDWh
- cardiolipin (1-16:1, 2-18:1, 3-18:1, 4-18:1) [mitochondrial membrane] => 1.42997 cardiolipin backbone [mitochondrial membrane] + 0.254413 C16:1 chain [cytoplasm] + 0.8474 C18:1 chain [cytoplasm]. cardiolipin (1-16:1, 2-18:1, 3-18:1, 4-18:1) [mitochondrial membrane] SLIME rxn, no gene assigned. pseudo-reaction part of the SLIMEr formalism (PR #112); units in mg/gDWh

Subsystem: SLIME reaction